Path2Models BMID000000142028: Tropane, piperidine and pyridine alkaloid biosynthesis
Organism: Escherichia coli O157:H7 (strain TW14359 / EHEC)
3 reactions and 5 genes.
The model assigns no subsystems; reactions are grouped by the KEGG pathway of their KEGG reaction, so a group may be only a fragment of its pathway. Arrows are two-way because the pipeline did not curate directions.

reaction | equation | compartment | EC | gene rule | PMID
L-lysine carboxy-lyase (cadaverine-forming) | H(+) + L-lysinium(1+) <-> CO(2) + cadaverine | intracellular | 4.1.1.18 | ECSP_0185 or ECSP_5231 | -
L-Phenylalanine:2-oxoglutarate aminotransferase | 2-oxoglutarate + L-phenylalanine <-> keto-phenylpyruvate + L-glutamate | intracellular | 2.6.1.1, 2.6.1.24, 2.6.1.42, 2.6.1.5, 2.6.1.57, 2.6.1.58, 2.6.1.60, 2.6.1.7, 2.6.1.9 | ECSP_5150 or ECSP_2772 or ECSP_1032 | -
L-phenylalanine:pyruvate aminotransferase | pyruvate + L-phenylalanine <-> keto-phenylpyruvate + L-alanine zwitterion | intracellular | 2.6.1.58 | ECSP_1032 or ECSP_2772 or ECSP_5150 | -